# O-Antigen nucleotide sugar biosynthesis - Neisseria meningitidis 510612 (serogroup A)
KEGG pathway nmx00541
Organism: Neisseria meningitidis 510612 (serogroup A) (Prokaryotes > Bacteria > Betaproteobacteria > Neisseria)
The steps and any description are KEGG's general ones. This genome's genes are matched to them by orthology.
Only part of this genome's gene assignments is listed here.
Class: Metabolism > Glycan biosynthesis and metabolism

ADP-LDmanHep biosynthesis, sedoheptulose-7P => ADP-LDmanHep (module M00064, complete in this genome):
1) Sedoheptulose 7-phosphate <=> D-glycero-beta-D-manno-Heptose 7-phosphate (R05645, EC 5.3.1.28). Catalysed by D-sedoheptulose 7-phosphate isomerase: lpcA (NMA510612_0357).
2) D-glycero-beta-D-manno-Heptose 7-phosphate => D-glycero-beta-D-manno-Heptose 1,7-bisphosphate. ATP + D-glycero-beta-D-manno-Heptose 7-phosphate <=> ADP + D-glycero-beta-D-manno-Heptose 1,7-bisphosphate (R05646, EC 2.7.1.167). Catalysed by D-glycero-beta-D-manno-heptose-7-phosphate kinase: rfaE (NMA510612_1153).
3) D-glycero-beta-D-manno-Heptose 1,7-bisphosphate => D-glycero-beta-D-manno-Heptose 1-phosphate. D-glycero-beta-D-manno-Heptose 1,7-bisphosphate + H2O <=> D-glycero-beta-D-manno-Heptose 1-phosphate + Orthophosphate (R05647, EC 3.1.3.82). Catalysed by D-glycero-D-manno-heptose 1,7-bisphosphate phosphatase: NMA510612_0435.
4) D-glycero-beta-D-manno-Heptose 1-phosphate => ADP-D-glycero-beta-D-manno-heptose. ATP + D-glycero-beta-D-manno-Heptose 1-phosphate <=> Diphosphate + ADP-D-glycero-beta-D-manno-heptose (R05644, EC 2.7.7.70). Catalysed by D-glycero-beta-D-manno-heptose 1-phosphate adenylyltransferase: aut (NMA510612_0378).
5) ADP-D-glycero-beta-D-manno-heptose <=> ADP-L-glycero-beta-D-manno-heptose (R05176, EC 5.1.3.20). Catalysed by ADP-L-glycero-D-manno-heptose 6-epimerase: rfaD (NMA510612_1156).

CMP-KDO biosynthesis, ribulose-5P => CMP-KDO (module M00063, complete in this genome):
1) D-Ribulose 5-phosphate <=> D-Arabinose 5-phosphate. D-Arabinose 5-phosphate <=> D-Ribulose 5-phosphate (R01530, EC 5.3.1.13). Catalysed by arabinose-5-phosphate isomerase: kpsF (NMA510612_2421).
2) D-Arabinose 5-phosphate => 3-Deoxy-D-manno-octulosonate 8-phosphate. 3-Deoxy-D-manno-octulosonate 8-phosphate + Orthophosphate <=> Phosphoenolpyruvate + D-Arabinose 5-phosphate + H2O (R03254, EC 2.5.1.55). Catalysed by 2-dehydro-3-deoxyphosphooctonate aldolase (KDO 8-P synthase): kdsA (NMA510612_1653).
3) 3-Deoxy-D-manno-octulosonate 8-phosphate => 3-Deoxy-D-manno-octulosonate. 3-Deoxy-D-manno-octulosonate 8-phosphate + H2O <=> 3-Deoxy-D-manno-octulosonate + Orthophosphate (R03350, EC 3.1.3.45). Catalysed by 3-deoxy-D-manno-octulosonate 8-phosphate phosphatase (KDO 8-P phosphatase): kdsC (NMA510612_2420).
4) 3-Deoxy-D-manno-octulosonate => CMP-3-deoxy-D-manno-octulosonate. CTP + 3-Deoxy-D-manno-octulosonate <=> Diphosphate + CMP-3-deoxy-D-manno-octulosonate (R03351, EC 2.7.7.38). Catalysed by 3-deoxy-manno-octulosonate cytidylyltransferase (CMP-KDO synthetase): kdsB (NMA510612_0979).

dTDP-L-Rha biosynthesis, Glc-1P => dTDP-L-Rha (module M00793, complete in this genome):
1) D-Glucose 1-phosphate => dTDP-glucose. dTTP + D-Glucose 1-phosphate <=> Diphosphate + dTDP-glucose (R02328, EC 2.7.7.24). Catalysed by glucose-1-phosphate thymidylyltransferase: rfbA1 (NMA510612_0200), rfbA2 (NMA510612_0217).
2) dTDP-glucose => dTDP-4-oxo-6-deoxy-D-glucose. dTDP-glucose <=> dTDP-4-oxo-6-deoxy-D-glucose + H2O (R06513, EC 4.2.1.46). Catalysed by dTDP-glucose 4,6-dehydratase: rfbB1 (NMA510612_0201), rfbB2 (NMA510612_0216).
3) dTDP-4-oxo-6-deoxy-D-glucose <=> dTDP-4-dehydro-beta-L-rhamnose (R06514, EC 5.1.3.13). Catalysed by dTDP-4-dehydrorhamnose 3,5-epimerase: rfbC1 (NMA510612_0199), rfbC2 (NMA510612_0218).
4) dTDP-4-dehydro-beta-L-rhamnose => dTDP-L-rhamnose. dTDP-L-rhamnose + NADP+ <=> dTDP-4-dehydro-beta-L-rhamnose + NADPH + H+ (R02777, EC 1.1.1.133). Catalysed by dTDP-4-dehydrorhamnose reductase: rfbD (NMA510612_1083).

GDP-DDmanHep biosynthesis, sedoheptulose-7P => GDP-DDmanHep (module M01028, partly present):
1) Sedoheptulose 7-phosphate <=> D-glycero-alpha-D-manno-Heptose 7-phosphate (R09769, EC 5.3.1.28). Catalysed by D-sedoheptulose 7-phosphate isomerase: lpcA.
2) D-glycero-alpha-D-manno-Heptose 7-phosphate => D-glycero-alpha-D-manno-Heptose 1,7-bisphosphate. Reaction R09770.
3) D-glycero-alpha-D-manno-Heptose 1,7-bisphosphate => D-glycero-alpha-D-manno-Heptose 1-phosphate. D-glycero-alpha-D-manno-Heptose 1,7-bisphosphate + H2O <=> D-glycero-alpha-D-manno-Heptose 1-phosphate + Orthophosphate (R09771, EC 3.1.3.83). Catalysed by D-glycero-D-manno-heptose 1,7-bisphosphate phosphatase: NMA510612_0435.
4) D-glycero-alpha-D-manno-Heptose 1-phosphate => GDP-D-glycero-alpha-D-manno-heptose. Reaction R09772.

Further reactions:
* UDP-N-acetyl-alpha-D-glucosamine => UDP-2-acetamido-4-dehydro-2,6-dideoxyglucose. UDP-N-acetyl-alpha-D-glucosamine <=> UDP-2-acetamido-4-dehydro-2,6-dideoxyglucose + H2O (R10266, EC 4.2.1.135). Catalysed by UDP-N-acetylglucosamine 4,6-dehydratase: pglD (NMA510612_0710).
* CDP-4-dehydro-6-deoxy-D-glucose => CDP-4-dehydro-3,6-dideoxy-D-glucose. CDP-4-dehydro-3,6-dideoxy-D-glucose + NAD+ + H2O <=> CDP-4-dehydro-6-deoxy-D-glucose + NADH + H+ (R03391, EC 1.17.1.1). Catalysed by CDP-4-dehydro-6-deoxyglucose reductase, E3: NMA510612_1740.
* CDP-4-dehydro-6-deoxy-D-glucose => CDP-4-dehydro-3,6-dideoxy-D-glucose. CDP-4-dehydro-3,6-dideoxy-D-glucose + NADP+ + H2O <=> CDP-4-dehydro-6-deoxy-D-glucose + NADPH + H+ (R03392, EC 1.17.1.1). Catalysed by CDP-4-dehydro-6-deoxyglucose reductase, E3: NMA510612_1740.
* UDP-N-acetyl-alpha-D-glucosamine <=> UDP-N-acetyl-D-mannosamine (R00420, EC 5.1.3.14). Catalysed by UDP-N-acetylglucosamine 2-epimerase (non-hydrolysing): wecB (NMA510612_0211).
* D-Glucose 1-phosphate <=> UDP-glucose. UTP + D-Glucose 1-phosphate <=> Diphosphate + UDP-glucose (R00289, EC 2.7.7.9). Catalysed by UTP--glucose-1-phosphate uridylyltransferase: galU (NMA510612_0949).
* N-Acetyl-alpha-D-glucosamine 1-phosphate => UDP-N-acetyl-alpha-D-glucosamine. UTP + N-Acetyl-alpha-D-glucosamine 1-phosphate <=> Diphosphate + UDP-N-acetyl-alpha-D-glucosamine (R00416, EC 2.7.7.23). Catalysed by bifunctional UDP-N-acetylglucosamine pyrophosphorylase / glucosamine-1-phosphate N-acetyltransferase: glmU (NMA510612_0309).

Modules complete in this genome:
* CMP-KDO biosynthesis, ribulose-5P => CMP-KDO (M00063)
* ADP-LDmanHep biosynthesis, sedoheptulose-7P => ADP-LDmanHep (M00064)
* dTDP-L-Rha biosynthesis, Glc-1P => dTDP-L-Rha (M00793)
